One subsystem of AGORA2 Escherichia coli p0305293 10, a genome-scale metabolic model of Escherichia coli p0305293 10, version 2.01: 20 reactions and 14 genes.

1. Amylomaltase (maltotriose), EC 2.4.1.25
   Maltose + maltotriose => D-glucose + Maltotetraose  (cytosol)
   Genes: ECP030529310_RS05335

2. Maltose phosphorylase, EC 2.4.1.8
   Maltose + phosphate <=> beta D-Glucose 1-phosphate + D-glucose  (cytosol)
   Genes: ECP030529310_RS15215 and ECP030529310_RS15215

3. alpha,alpha-Trehalose:orthophosphate beta-D-glucosyltransferase, EC 2.4.1.64
   phosphate + Trehalose <=> beta D-Glucose 1-phosphate + D-glucose  (cytosol)
   Genes: ECP030529310_RS15215 and ECP030529310_RS15215

4. Amylomaltase (maltotetraose), EC 2.4.1.25
   Maltose + Maltotetraose => D-glucose + maltopentaose  (cytosol)
   Genes: ECP030529310_RS05335

5. Amylomaltase (maltopentaose), EC 2.4.1.25
   Maltose + maltopentaose => D-glucose + Maltohexaose  (cytosol)
   Genes: ECP030529310_RS05335

6. Amylomaltase (maltohexaose), EC 2.4.1.25
   Maltose + Maltohexaose => D-glucose + maltoheptaose  (cytosol)
   Genes: ECP030529310_RS05335

7. Maltodextrin phosphorylase (maltoheptaose), EC 2.4.1.1
   maltoheptaose + phosphate <=> D-Glucose 1-phosphate + Maltohexaose  (cytosol)
   Genes: ECP030529310_RS05330

8. Maltodextrin phosphorylase (maltopentaose), EC 2.4.1.1
   maltopentaose + phosphate <=> D-Glucose 1-phosphate + Maltotetraose  (cytosol)
   Genes: ECP030529310_RS05330

9. Maltodextrin phosphorylase (maltohexaose), EC 2.4.1.1
   Maltohexaose + phosphate <=> D-Glucose 1-phosphate + maltopentaose  (cytosol)
   Genes: ECP030529310_RS05330

10. 1,4-beta-D-Glucan glucohydrolase, reversible, EC 3.2.1.21
   cellobiose + H2O <=> 2 beta D-glucose  (cytosol)
   Genes: ECP030529310_RS11440

11. glycogen synthase (ADPGlc), EC 2.4.1.21
   ADP alpha-D-glucoside(2-) => ADP + Glycogen + H+  (cytosol)
   Genes: ECP030529310_RS05260

12. glycogen phosphorylase
   Glycogen + phosphate => D-Glucose 1-phosphate  (cytosol)
   Genes: ECP030529310_RS05330 or ECP030529310_RS05265

13. Alpha-Glucosidase, EC 3.2.1.20
   H2O + Maltose => 2 D-glucose  (cytosol)
   Genes: ECP030529310_RS20185

14. maltose-6-phosphate hydrolase, EC 3.2.1.122
   H2O + Maltose 6-phosphate => D-Glucose 6-phosphate + D-glucose  (cytosol)

15. alpha,alpha-trehalose-phosphate synthase (UDP-forming), EC 2.4.1.15
   D-Glucose 6-phosphate + UDPglucose => H+ + alpha,alpha-Trehalose 6-phosphate + UDP  (cytosol)
   Genes: ECP030529310_RS12970

16. trehalose-6-phosphate hydrolase, EC 3.2.1.93
   H2O + alpha,alpha-Trehalose 6-phosphate => D-Glucose 6-phosphate + D-glucose  (cytosol)
   Genes: ECP030529310_RS01065

17. trehalose-phosphatase, EC 3.1.3.12
   H2O + alpha,alpha-Trehalose 6-phosphate => phosphate + Trehalose  (cytosol)
   Genes: ECP030529310_RS12965

18. Alpha, Alpha-Trehalase, EC 3.2.1.28
   H2O + Trehalose => 2 D-glucose  (cytosol)
   Genes: ECP030529310_RS16080 or ECP030529310_RS04655

19. maltose O-acetyltransferase, EC 2.3.1.79
   Acetyl-CoA + Maltose <=> Acetyl-maltose + CoA  (cytosol)
   Genes: ECP030529310_RS19895

20. UDPglucose Pyrophosphohydrolase, EC 3.6.1.45, 3.6.1.8, 3.6.1.9
   H2O + UDPglucose => D-Glucose 1-phosphate + 2 H+ + UMP  (cytosol)
   Genes: ECP030529310_RS19790

Subsystem: Starch and sucrose metabolism